Others in Acinetobacter baumannii Ab33333
Subsystem of AGORA2 Acinetobacter baumannii Ab33333, a genome-scale metabolic model of Acinetobacter baumannii Ab33333, version 2.01. It holds 4 reactions and 8 genes.

reaction | equation | compartment | EC | gene rule | PMID
MALDC: Malonate decarboxylase | Malonate + H+ → Acetate + CO2 | cytosol | 4.1.1.89 | unknown gene and W9K_RS14575 and W9K_RS14580 and unknown gene and W9K_RS14570 and unknown gene and W9K_RS14590 | -
PRODTHLOX: NADPH protein-disulfide oxidoreductase | NADP+ + Protein dithiol ⇌ H+ + NADPH + Protein disulfide | cytosol | - | W9K_RS04795 | -
TCBO: Tricarballylate oxidase | Ubiquinone-8 + Tricarballylate → cis-Aconitate + Ubiquinol-8 | cytosol | - | W9K_RS18680 and W9K_RS18675 | -
TRDOXOX: Peptide-methionine thioredoxin-disulfide S-oxidoreductase | H2O + Peptide-L-methionine + Oxidized thioredoxin ⇌ Peptide-L-methionine (R)-S-oxide + Reduced thioredoxin | cytosol | - | W9K_RS14365 | -